Path2Models BMID000000142327: Terpenoid backbone biosynthesis
Organism: Staphylococcus aureus M1
15 reactions and 14 genes.
The model assigns no subsystems; reactions are grouped by the KEGG pathway of their KEGG reaction, so a group may be only a fragment of its pathway. Arrows are two-way because the pipeline did not curate directions.

1. acetyl-CoA:acetoacetyl-CoA C-acetyltransferase (thioester-hydrolysing, carboxymethyl-forming) (MNXR2982_i), EC 2.3.3.10, 4.1.3.5
   H(+) + CoA + (3S)-3-hydroxy-3-methylglutaryl-CoA(5-) ⇌ acetoacetyl-CoA(4-) + H2O + acetyl-CoA(4-)  (intracellular)
   Genes: BN843_25820

2. Acetyl-CoA:acetyl-CoA C-acetyltransferase (MNXR341_i), EC 2.3.1.16, 2.3.1.9
   CoA + acetoacetyl-CoA(4-) ⇌ 2 acetyl-CoA(4-)  (intracellular)
   Genes: BN843_3600 or BN843_5690

3. ATP:4-(Cytidine 5'-diphospho)-2-C-methyl-D-erythritol 2-phosphotransferase (MNXR1102_i), EC 2.7.1.148
   H(+) + 4-CDP-2-C-methyl-D-erythritol 2-phosphate + ADP ⇌ 4-CDP-2-C-methyl-D-erythritol(2-) + ATP  (intracellular)
   Genes: BN843_4780

4. CTP: 2-C-Methyl-D-erythritol 4-phosphate cytidylyltransferase (MNXR3483_i), EC 2.7.7.60
   H(+) + diphosphate(3-) + 4-CDP-2-C-methyl-D-erythritol(2-) ⇌ H(+) + 2-C-methyl-D-erythritol 4-phosphate(2-) + CTP(3-)  (intracellular)
   Genes: BN843_2500 or BN843_2540

5. (R)-Mevalonate:NAD+ oxidoreductase (CoA-acetylating) (MNXR14942_i), EC 1.1.1.88
   2 H(+) + 2 NADH(2-) + (3S)-3-hydroxy-3-methylglutaryl-CoA(5-) ⇌ CoA + (R)-mevalonate + 2 NAD(+)  (intracellular)
   Genes: BN843_25810

6. ATP:(R)-mevalonate 5-phosphotransferase (MNXR3507_i), EC 2.7.1.36
   H(+) + (R)-5-phosphonatomevalonate(3-) + ADP ⇌ ATP + (R)-mevalonate  (intracellular)
   Genes: BN843_5830

7. (R)-Mevalonate:NADP+ oxidoreductase (CoA acylating) (MNXR2981_i), EC 1.1.1.34
   2 H(+) + (3S)-3-hydroxy-3-methylglutaryl-CoA(5-) + 2 NADPH ⇌ CoA + (R)-mevalonate + 2 NADP(+)  (intracellular)
   Genes: BN843_25810

8. Isopentenyl-diphosphate delta3-delta2-isomerase (MNXR55657_i), EC 5.3.3.2
   Dimethylallyl diphosphate ⇌ Isopentenyl diphosphate  (intracellular)
   Genes: BN843_23860

9. ATP:(R)-5-diphosphomevalonate carboxy-lyase (adding ATP; isopentenyl-diphosphate-forming) (MNXR55296_i), EC 4.1.1.33
   H(+) + CO(2) + ADP + Isopentenyl diphosphate + phosphate ⇌ ATP + (R)-Mevalonate-5-diphosphate  (intracellular)
   Genes: BN843_5840

10. ATP:(R)-5-phosphomevalonate phosphotransferase (MNXR55839_i), EC 2.7.4.2
   (R)-Mevalonate-5-diphosphate + ADP ⇌ H(+) + ATP + (R)-5-phosphonatomevalonate(3-)  (intracellular)
   Genes: BN843_5850

11. GPPSYN-RXN (MNXR55238_i), EC 2.5.1.1, 2.5.1.10, 2.5.1.29
   Dimethylallyl diphosphate + Isopentenyl diphosphate ⇌ Geranyl diphosphate + diphosphate(3-)  (intracellular)
   Genes: BN843_15270

12. Geranyl-diphosphate:isopentenyl-diphosphate geranyltrans-transferase (MNXR55607_i), EC 2.5.1.1, 2.5.1.10, 2.5.1.29
   Geranyl diphosphate + Isopentenyl diphosphate ⇌ diphosphate(3-) + Farnesyl diphosphate  (intracellular)
   Genes: BN843_15270

13. (2E,6E)-farnesyl-diphosphate:isopentenyl-diphosphate cistransferase (adding 8 isopentenyl units) (MNXR55990_i), EC 2.5.1.31
   Farnesyl diphosphate + 8 Isopentenyl diphosphate ⇌ 8 diphosphate(3-) + Undecaprenyl diphosphate  (intracellular)
   Genes: BN843_11680

14. trans,trans-Farnesyl-diphosphate:isopentenyl-diphosphate farnesyltranstransferase (MNXR55435_i), EC 2.5.1.29
   Farnesyl diphosphate + Isopentenyl diphosphate ⇌ diphosphate(3-) + Geranylgeranyl diphosphate  (intracellular)
   Genes: BN843_15270

15. (2E,6E)-farnesyl-diphosphate:isopentenyl-diphosphate farnesyltranstransferase (adding 4 isopentenyl units) (MNXR57009_i), EC 2.5.1.30
   Farnesyl diphosphate + 4 Isopentenyl diphosphate ⇌ 4 diphosphate(3-) + all-trans-Heptaprenyl diphosphate  (intracellular)
   Genes: BN843_14050